Pathway: Biosynthesis of amino acids - Moritella yayanosii
KEGG pathway mya01230
Organism: Moritella yayanosii (Prokaryotes > Bacteria > other Gammaproteobacteria > Moritella)
The steps and any description are KEGG's general ones. This genome's genes are matched to them by orthology.
Class: Pathway map

This map presents a modular architecture of the biosynthesis pathways of twenty amino acids, which may be viewed as consisting of the core part and its extensions. The core part is the KEGG module for conversion of three-carbon compounds from glyceraldehyde-3P to pyruvate, together with the pathways around serine and glycine. This KEGG module is the most conserved one in the KEGG MODULE database and is found in almost all the completely sequenced genomes. The extensions are the pathways containing the reaction modules RM001, RM033, RM032, and RM002 for biosynthesis of branched-chain amino acids (left) and basic amino acids (bottom), and the pathways for biosynthesis of histidine and aromatic amino acids (top right). It is interesting to note that the so-called essential amino acids that cannot be synthesized in human and other organisms generally appear in these extensions. Furthermore, the bottom extension of basic amino acids appears to be most divergent containing multiple pathways for lysine biosynthesis and multiple gene sets for arginine biosynthesis.

Valine/isoleucine biosynthesis, pyruvate => valine / 2-oxobutanoate => isoleucine (module M00019, complete in this genome):
Step 1: Pyruvate => (S)-2-Acetolactate. (S)-2-Acetolactate + CO2 <=> 2 Pyruvate (R00226, EC 2.2.1.6). Catalysed by acetolactate synthase I/II/III large subunit: ilvI (MORIYA_2414), ilvG (MORIYA_2922); acetolactate synthase I/III small subunit: ilvH (MORIYA_2413); acetolactate synthase II small subunit: ilvM (MORIYA_2921).
Step 2: (S)-2-Acetolactate <=> 3-Hydroxy-3-methyl-2-oxobutanoic acid (R05071, EC 1.1.1.86). Catalysed by ketol-acid reductoisomerase: ilvC (MORIYA_2906).
Step 3: 3-Hydroxy-3-methyl-2-oxobutanoic acid => (R)-2,3-Dihydroxy-3-methylbutanoate. (R)-2,3-Dihydroxy-3-methylbutanoate + NADP+ <=> 3-Hydroxy-3-methyl-2-oxobutanoic acid + NADPH + H+ (R04440, EC 1.1.1.86). Catalysed by ketol-acid reductoisomerase: ilvC.
- Alternative to steps 2-3: (S)-2-Acetolactate => (R)-2,3-Dihydroxy-3-methylbutanoate. (R)-2,3-Dihydroxy-3-methylbutanoate + NADP+ <=> (S)-2-Acetolactate + NADPH + H+ (R04439, EC 1.1.1.86). Catalysed by ketol-acid reductoisomerase: ilvC.
Step 4: (R)-2,3-Dihydroxy-3-methylbutanoate => 3-Methyl-2-oxobutanoic acid. (R)-2,3-Dihydroxy-3-methylbutanoate <=> 3-Methyl-2-oxobutanoic acid + H2O (R04441, EC 4.2.1.9). Catalysed by dihydroxy-acid dehydratase: ilvD (MORIYA_2919).
Step 5: 3-Methyl-2-oxobutanoic acid <=> L-Valine. L-Valine + 2-Oxoglutarate <=> 3-Methyl-2-oxobutanoic acid + L-Glutamate (R01214, EC 2.6.1.42). Catalysed by branched-chain amino acid aminotransferase: ilvE (MORIYA_2920).
Step 6: New starting compound: 2-Oxobutanoate => (S)-2-Aceto-2-hydroxybutanoate. Pyruvate + 2-Oxobutanoate <=> (S)-2-Aceto-2-hydroxybutanoate + CO2 (R08648, EC 2.2.1.6). Catalysed by acetolactate synthase I/II/III large subunit: ilvI, ilvG; acetolactate synthase I/III small subunit: ilvH; acetolactate synthase II small subunit: ilvM.
Step 7: (S)-2-Aceto-2-hydroxybutanoate <=> (R)-3-Hydroxy-3-methyl-2-oxopentanoate (R05069, EC 1.1.1.86). Catalysed by ketol-acid reductoisomerase: ilvC.
Step 8: (R)-3-Hydroxy-3-methyl-2-oxopentanoate => (R)-2,3-Dihydroxy-3-methylpentanoate. (R)-2,3-Dihydroxy-3-methylpentanoate + NADP+ <=> (R)-3-Hydroxy-3-methyl-2-oxopentanoate + NADPH + H+ (R05068, EC 1.1.1.86). Catalysed by ketol-acid reductoisomerase: ilvC.
Step 9: (R)-2,3-Dihydroxy-3-methylpentanoate => (S)-3-Methyl-2-oxopentanoic acid. (R)-2,3-Dihydroxy-3-methylpentanoate <=> (S)-3-Methyl-2-oxopentanoic acid + H2O (R05070, EC 4.2.1.9). Catalysed by dihydroxy-acid dehydratase: ilvD.
Step 10: (S)-3-Methyl-2-oxopentanoic acid <=> L-Isoleucine. L-Isoleucine + 2-Oxoglutarate <=> (S)-3-Methyl-2-oxopentanoic acid + L-Glutamate (R02199, EC 2.6.1.42). Catalysed by branched-chain amino acid aminotransferase: ilvE.

Lysine biosynthesis, succinyl-DAP pathway, aspartate => lysine (module M00016, complete in this genome):
Step 1: L-Aspartate => 4-Phospho-L-aspartate. ATP + L-Aspartate <=> ADP + 4-Phospho-L-aspartate (R00480, EC 2.7.2.4). Catalysed by aspartate kinase: lysC (MORIYA_2481); bifunctional aspartokinase / homoserine dehydrogenase 1: thrA (MORIYA_2102); bifunctional aspartokinase / homoserine dehydrogenase 2: metL (MORIYA_2841).
Step 2: 4-Phospho-L-aspartate => L-Aspartate 4-semialdehyde. L-Aspartate 4-semialdehyde + Orthophosphate + NADP+ <=> 4-Phospho-L-aspartate + NADPH + H+ (R02291, EC 1.2.1.11). Catalysed by aspartate-semialdehyde dehydrogenase: asd (MORIYA_0115).
Step 3: L-Aspartate 4-semialdehyde => (2S,4S)-4-Hydroxy-2,3,4,5-tetrahydrodipicolinate. L-Aspartate 4-semialdehyde + Pyruvate <=> (2S,4S)-4-Hydroxy-2,3,4,5-tetrahydrodipicolinate + H2O (R10147, EC 4.3.3.7). Catalysed by 4-hydroxy-tetrahydrodipicolinate synthase: dapA (MORIYA_3354), dapA (MORIYA_3896).
Step 4: (2S,4S)-4-Hydroxy-2,3,4,5-tetrahydrodipicolinate => 2,3,4,5-Tetrahydrodipicolinate. 2,3,4,5-Tetrahydrodipicolinate + NAD+ + H2O <=> (2S,4S)-4-Hydroxy-2,3,4,5-tetrahydrodipicolinate + NADH + H+ (R04198, EC 1.17.1.8). Catalysed by 4-hydroxy-tetrahydrodipicolinate reductase: dapB (MORIYA_2126). Alternatively: 2,3,4,5-Tetrahydrodipicolinate + NADP+ + H2O <=> (2S,4S)-4-Hydroxy-2,3,4,5-tetrahydrodipicolinate + NADPH + H+ (R04199, EC 1.17.1.8). Catalysed by 4-hydroxy-tetrahydrodipicolinate reductase: dapB.
Step 5: 2,3,4,5-Tetrahydrodipicolinate => N-Succinyl-2-L-amino-6-oxoheptanedioate. Succinyl-CoA + 2,3,4,5-Tetrahydrodipicolinate + H2O <=> CoA + N-Succinyl-2-L-amino-6-oxoheptanedioate (R04365, EC 2.3.1.117). Catalysed by 2,3,4,5-tetrahydropyridine-2,6-dicarboxylate N-succinyltransferase: dapD (MORIYA_3587).
Step 6: N-Succinyl-2-L-amino-6-oxoheptanedioate => N-Succinyl-LL-2,6-diaminoheptanedioate. N-Succinyl-LL-2,6-diaminoheptanedioate + 2-Oxoglutarate <=> N-Succinyl-2-L-amino-6-oxoheptanedioate + L-Glutamate (R04475, EC 2.6.1.17). Catalysed by acetylornithine/N-succinyldiaminopimelate aminotransferase: argD (MORIYA_2654).
Step 7: N-Succinyl-LL-2,6-diaminoheptanedioate => LL-2,6-Diaminoheptanedioate. N-Succinyl-LL-2,6-diaminoheptanedioate + H2O <=> Succinate + LL-2,6-Diaminoheptanedioate (R02734, EC 3.5.1.18). Catalysed by succinyl-diaminopimelate desuccinylase: dapE (MORIYA_4291).
Step 8: LL-2,6-Diaminoheptanedioate <=> meso-2,6-Diaminoheptanedioate (R02735, EC 5.1.1.7). Catalysed by diaminopimelate epimerase: dapF (MORIYA_3055).
Step 9: meso-2,6-Diaminoheptanedioate => L-Lysine. meso-2,6-Diaminoheptanedioate <=> L-Lysine + CO2 (R00451, EC 4.1.1.20). Catalysed by diaminopimelate decarboxylase: lysA (MORIYA_3054).

Histidine biosynthesis, PRPP => histidine (module M00026, complete in this genome):
Step 1: 5-Phospho-alpha-D-ribose 1-diphosphate => 1-(5-Phospho-D-ribosyl)-ATP. 1-(5-Phospho-D-ribosyl)-ATP + Diphosphate <=> ATP + 5-Phospho-alpha-D-ribose 1-diphosphate (R01071, EC 2.4.2.17). Catalysed by ATP phosphoribosyltransferase: hisG (MORIYA_0842).
Step 2: 1-(5-Phospho-D-ribosyl)-ATP => Phosphoribosyl-AMP. 1-(5-Phospho-D-ribosyl)-ATP + H2O <=> Phosphoribosyl-AMP + Diphosphate (R04035, EC 3.6.1.31). Catalysed by phosphoribosyl-AMP cyclohydrolase / phosphoribosyl-ATP pyrophosphohydrolase: hisI (MORIYA_0848).
Step 3: Phosphoribosyl-AMP => 5-(5-Phospho-D-ribosylaminoformimino)-1-(5-phosphoribosyl)-imidazole-4-carboxamide. Phosphoribosyl-AMP + H2O <=> 5-(5-Phospho-D-ribosylaminoformimino)-1-(5-phosphoribosyl)-imidazole-4-carboxamide (R04037, EC 3.5.4.19). Catalysed by phosphoribosyl-AMP cyclohydrolase / phosphoribosyl-ATP pyrophosphohydrolase: hisI.
Step 4: 5-(5-Phospho-D-ribosylaminoformimino)-1-(5-phosphoribosyl)-imidazole-4-carboxamide <=> N-(5'-Phospho-D-1'-ribulosylformimino)-5-amino-1-(5''-phospho-D-ribosyl)-4-imidazolecarboxamide (R04640, EC 5.3.1.16). Catalysed by phosphoribosylformimino-5-aminoimidazole carboxamide ribotide isomerase: hisA (MORIYA_0503).
Step 5: N-(5'-Phospho-D-1'-ribulosylformimino)-5-amino-1-(5''-phospho-D-ribosyl)-4-imidazolecarboxamide => D-erythro-1-(Imidazol-4-yl)glycerol 3-phosphate. N-(5'-Phospho-D-1'-ribulosylformimino)-5-amino-1-(5''-phospho-D-ribosyl)-4-imidazolecarboxamide + L-Glutamine <=> D-erythro-1-(Imidazol-4-yl)glycerol 3-phosphate + 1-(5'-Phosphoribosyl)-5-amino-4-imidazolecarboxamide + L-Glutamate (R04558, EC 4.3.2.10). Catalysed by imidazole glycerol-phosphate synthase subunit HisF: hisF (MORIYA_0847); imidazole glycerol-phosphate synthase subunit HisH: hisH (MORIYA_0846).
Step 6: D-erythro-1-(Imidazol-4-yl)glycerol 3-phosphate => 3-(Imidazol-4-yl)-2-oxopropyl phosphate. D-erythro-1-(Imidazol-4-yl)glycerol 3-phosphate <=> 3-(Imidazol-4-yl)-2-oxopropyl phosphate + H2O (R03457, EC 4.2.1.19). Catalysed by imidazoleglycerol-phosphate dehydratase / histidinol-phosphatase: hisB (MORIYA_0845).
Step 7: 3-(Imidazol-4-yl)-2-oxopropyl phosphate => L-Histidinol phosphate. L-Histidinol phosphate + 2-Oxoglutarate <=> 3-(Imidazol-4-yl)-2-oxopropyl phosphate + L-Glutamate (R03243, EC 2.6.1.9). Catalysed by histidinol-phosphate aminotransferase: hisC (MORIYA_0382), hisC (MORIYA_0844).
Step 8: L-Histidinol phosphate => L-Histidinol. L-Histidinol phosphate + H2O <=> L-Histidinol + Orthophosphate (R03013, EC 3.1.3.15). Catalysed by imidazoleglycerol-phosphate dehydratase / histidinol-phosphatase: hisB.
Step 9: L-Histidinol => L-Histidinal. L-Histidinol + NAD+ <=> L-Histidinal + NADH + H+ (R03012, EC 1.1.1.23). Catalysed by histidinol dehydrogenase: hisD (MORIYA_0843).
Step 10: L-Histidinal => L-Histidine. L-Histidinal + H2O + NAD+ <=> L-Histidine + NADH + H+ (R01163, EC 1.1.1.23). Catalysed by histidinol dehydrogenase: hisD.

Shikimate pathway, phosphoenolpyruvate + erythrose-4P => chorismate (module M00022, complete in this genome):
Step 1: Phosphoenolpyruvate + D-Erythrose 4-phosphate => 2-Dehydro-3-deoxy-D-arabino-heptonate 7-phosphate. Phosphoenolpyruvate + D-Erythrose 4-phosphate + H2O <=> 2-Dehydro-3-deoxy-D-arabino-heptonate 7-phosphate + Orthophosphate (R01826, EC 2.5.1.54). Catalysed by 3-deoxy-7-phosphoheptulonate synthase: aroG (MORIYA_0296), aroH (MORIYA_2758), aroF (MORIYA_3903).
Step 2: 2-Dehydro-3-deoxy-D-arabino-heptonate 7-phosphate => 3-Dehydroquinate. 2-Dehydro-3-deoxy-D-arabino-heptonate 7-phosphate <=> 3-Dehydroquinate + Orthophosphate (R03083, EC 4.2.3.4). Catalysed by 3-dehydroquinate synthase: aroB (MORIYA_3365).
Step 3: 3-Dehydroquinate => 3-Dehydroshikimate. 3-Dehydroquinate <=> 3-Dehydroshikimate + H2O (R03084, EC 4.2.1.10). Catalysed by 3-dehydroquinate dehydratase II: aroQ (MORIYA_2600).
Step 4: 3-Dehydroshikimate => Shikimate. Shikimate + NADP+ <=> 3-Dehydroshikimate + NADPH + H+ (R02413, EC 1.1.1.25). Catalysed by shikimate dehydrogenase: aroE (MORIYA_2860).
Step 5: Shikimate => Shikimate 3-phosphate. ATP + Shikimate <=> ADP + Shikimate 3-phosphate (R02412, EC 2.7.1.71). Catalysed by shikimate kinase: aroK (MORIYA_3364).
Step 6: Shikimate 3-phosphate => 5-O-(1-Carboxyvinyl)-3-phosphoshikimate. Phosphoenolpyruvate + Shikimate 3-phosphate <=> Orthophosphate + 5-O-(1-Carboxyvinyl)-3-phosphoshikimate (R03460, EC 2.5.1.19). Catalysed by 3-phosphoshikimate 1-carboxyvinyltransferase: aroA (MORIYA_0383).
Step 7: 5-O-(1-Carboxyvinyl)-3-phosphoshikimate => Chorismate. 5-O-(1-Carboxyvinyl)-3-phosphoshikimate <=> Chorismate + Orthophosphate (R01714, EC 4.2.3.5). Catalysed by chorismate synthase: aroC (MORIYA_1936).

Glycolysis, core module involving three-carbon compounds (module M00002, complete in this genome):
Step 1: Glycerone phosphate <=> D-Glyceraldehyde 3-phosphate. D-Glyceraldehyde 3-phosphate <=> Glycerone phosphate (R01015, EC 5.3.1.1). Catalysed by triosephosphate isomerase (TIM): tpiA (MORIYA_1418).
Step 2: D-Glyceraldehyde 3-phosphate <=> 3-Phospho-D-glyceroyl phosphate. D-Glyceraldehyde 3-phosphate + Orthophosphate + NAD+ <=> 3-Phospho-D-glyceroyl phosphate + NADH + H+ (R01061, EC 1.2.1.12). Catalysed by glyceraldehyde 3-phosphate dehydrogenase (phosphorylating): cbbGP (MORIYA_4102), gap (MORIYA_4105).
Step 3: 3-Phospho-D-glyceroyl phosphate <=> 3-Phospho-D-glycerate. ATP + 3-Phospho-D-glycerate <=> ADP + 3-Phospho-D-glyceroyl phosphate (R01512, EC 2.7.2.3). Catalysed by phosphoglycerate kinase: pgk (MORIYA_2089).
Step 4: 3-Phospho-D-glycerate <=> 2-Phospho-D-glycerate. 2-Phospho-D-glycerate <=> 3-Phospho-D-glycerate (R01518, EC 5.4.2.11, 5.4.2.12). Catalysed by 2,3-bisphosphoglycerate-independent phosphoglycerate mutase: gpmI (MORIYA_3200); 2,3-bisphosphoglycerate-dependent phosphoglycerate mutase: MORIYA_1662.
Step 5: 2-Phospho-D-glycerate <=> Phosphoenolpyruvate. 2-Phospho-D-glycerate <=> Phosphoenolpyruvate + H2O (R00658, EC 4.2.1.11). Catalysed by enolase 1/2/3: eno (MORIYA_2530).
Step 6: Phosphoenolpyruvate => Pyruvate. ATP + Pyruvate <=> ADP + Phosphoenolpyruvate (R00200, EC 2.7.1.40). Catalysed by pyruvate kinase: pykF (MORIYA_0635), pykA (MORIYA_1758), pykA (MORIYA_4012).

Threonine biosynthesis, aspartate => homoserine => threonine (module M00018, complete in this genome):
Step 1: L-Aspartate => 4-Phospho-L-aspartate. Reaction R00480 (lysC, thrA, metL), as in step 1 of module M00016.
Step 2: 4-Phospho-L-aspartate => L-Aspartate 4-semialdehyde. Reaction R02291 (asd), as in step 2 of module M00016.
Step 3: L-Aspartate 4-semialdehyde => L-Homoserine. L-Homoserine + NAD+ <=> L-Aspartate 4-semialdehyde + NADH + H+ (R01773, EC 1.1.1.3). Catalysed by bifunctional aspartokinase / homoserine dehydrogenase 1: thrA; bifunctional aspartokinase / homoserine dehydrogenase 2: metL. Alternatively: L-Homoserine + NADP+ <=> L-Aspartate 4-semialdehyde + NADPH + H+ (R01775, EC 1.1.1.3). Catalysed by bifunctional aspartokinase / homoserine dehydrogenase 1: thrA; bifunctional aspartokinase / homoserine dehydrogenase 2: metL.
Step 4: L-Homoserine => O-Phospho-L-homoserine. ATP + L-Homoserine <=> ADP + O-Phospho-L-homoserine (R01771, EC 2.7.1.39). Catalysed by homoserine kinase: thrB (MORIYA_2101).
Step 5: O-Phospho-L-homoserine => L-Threonine. O-Phospho-L-homoserine + H2O <=> L-Threonine + Orthophosphate (R01466, EC 4.2.3.1). Catalysed by threonine synthase: thrC (MORIYA_2100).

Ornithine biosynthesis, glutamate => ornithine (module M00028, complete in this genome):
Step 1: L-Glutamate => N-Acetyl-L-glutamate. Acetyl-CoA + L-Glutamate <=> CoA + N-Acetyl-L-glutamate (R00259, EC 2.3.1.1). Catalysed by argininosuccinate lyase / amino-acid N-acetyltransferase: argHA (MORIYA_2833); amino-acid N-acetyltransferase: argA (MORIYA_0294).
Step 2: N-Acetyl-L-glutamate => N-Acetyl-L-glutamate 5-phosphate. ATP + N-Acetyl-L-glutamate <=> ADP + N-Acetyl-L-glutamate 5-phosphate (R02649, EC 2.7.2.8). Catalysed by acetylglutamate kinase: argB (MORIYA_2836).
Step 3: N-Acetyl-L-glutamate 5-phosphate => N-Acetyl-L-glutamate 5-semialdehyde. N-Acetyl-L-glutamate 5-semialdehyde + Orthophosphate + NADP+ <=> N-Acetyl-L-glutamate 5-phosphate + NADPH + H+ (R03443, EC 1.2.1.38). Catalysed by N-acetyl-gamma-glutamyl-phosphate reductase: argC (MORIYA_2837).
Step 4: N-Acetyl-L-glutamate 5-semialdehyde => N-Acetylornithine. N-Acetylornithine + 2-Oxoglutarate <=> N-Acetyl-L-glutamate 5-semialdehyde + L-Glutamate (R02283, EC 2.6.1.11). Catalysed by acetylornithine/N-succinyldiaminopimelate aminotransferase: argD.
Step 5: N-Acetylornithine => L-Ornithine. N-Acetylornithine + H2O <=> Acetate + L-Ornithine (R00669, EC 3.5.1.16). Catalysed by acetylornithine deacetylase: argE (MORIYA_2838).

Pentose phosphate pathway, non-oxidative phase, fructose-6P => ribose-5P (module M00007, complete in this genome):
Step 1: D-Fructose 6-phosphate + D-Glyceraldehyde 3-phosphate <=> D-Erythrose 4-phosphate + D-Xylulose 5-phosphate (R01067, EC 2.2.1.1). Catalysed by transketolase: tkt (MORIYA_3858).
Step 2: D-Erythrose 4-phosphate + D-Fructose 6-phosphate <=> Sedoheptulose 7-phosphate + D-Glyceraldehyde 3-phosphate. Sedoheptulose 7-phosphate + D-Glyceraldehyde 3-phosphate <=> D-Erythrose 4-phosphate + D-Fructose 6-phosphate (R08575, EC 2.2.1.2). Catalysed by transaldolase: talB (MORIYA_3902).
Step 3: Sedoheptulose 7-phosphate + D-Glyceraldehyde 3-phosphate <=> D-Ribose 5-phosphate + D-Xylulose 5-phosphate (R01641, EC 2.2.1.1). Catalysed by transketolase: tkt.
Step 4: D-Xylulose 5-phosphate <=> D-Ribulose 5-phosphate. D-Ribulose 5-phosphate <=> D-Xylulose 5-phosphate (R01529, EC 5.1.3.1). Catalysed by ribulose-phosphate 3-epimerase: rpe (MORIYA_3368).
Step 5: D-Ribulose 5-phosphate <=> D-Ribose 5-phosphate. D-Ribose 5-phosphate <=> D-Ribulose 5-phosphate (R01056, EC 5.3.1.6). Catalysed by ribose 5-phosphate isomerase A: rpiA (MORIYA_2084).

Citrate cycle, first carbon oxidation, oxaloacetate => 2-oxoglutarate (module M00010, complete in this genome):
Step 1: Oxaloacetate + Acetyl-CoA => Citrate. Citrate + CoA <=> Acetyl-CoA + H2O + Oxaloacetate (R00351, EC 2.3.3.1, 2.3.3.5). Catalysed by citrate synthase: gltA (MORIYA_1038); 2-methylcitrate synthase: prpC (MORIYA_0359).
Step 2: Citrate => Isocitrate. Citrate <=> cis-Aconitate + H2O (R01325, EC 4.2.1.3). Catalysed by aconitate hydratase 2 / 2-methylisocitrate dehydratase: acnB (MORIYA_3330). Then: Isocitrate <=> cis-Aconitate + H2O (R01900, EC 4.2.1.3). Catalysed by aconitate hydratase 2 / 2-methylisocitrate dehydratase: acnB. Alternatively: Citrate <=> Isocitrate (R01324, EC 4.2.1.3). Catalysed by aconitate hydratase 2 / 2-methylisocitrate dehydratase: acnB.
Step 3: Isocitrate => 2-Oxoglutarate. Isocitrate + NADP+ <=> Oxalosuccinate + NADPH + H+ (R01899, EC 1.1.1.42). Catalysed by isocitrate dehydrogenase: idh (MORIYA_4203). Then: Oxalosuccinate <=> 2-Oxoglutarate + CO2 (R00268, EC 1.1.1.42). Catalysed by isocitrate dehydrogenase: idh. Alternatively: Isocitrate + NADP+ <=> 2-Oxoglutarate + CO2 + NADPH + H+ (R00267, EC 1.1.1.42). Catalysed by isocitrate dehydrogenase: idh. Alternatively: Isocitrate + NAD+ <=> 2-Oxoglutarate + CO2 + NADH + H+ (R00709, EC 1.1.1.41). Catalysed by isocitrate dehydrogenase (NAD+): MORIYA_3572.

Serine biosynthesis, glycerate-3P => serine (module M00020, complete in this genome):
Step 1: 3-Phospho-D-glycerate <=> 3-Phosphonooxypyruvate. 3-Phospho-D-glycerate + NAD+ <=> 3-Phosphonooxypyruvate + NADH + H+ (R01513, EC 1.1.1.95). Catalysed by D-3-phosphoglycerate dehydrogenase / 2-oxoglutarate reductase: serA (MORIYA_2085).
Step 2: 3-Phosphonooxypyruvate <=> O-Phospho-L-serine. O-Phospho-L-serine + 2-Oxoglutarate <=> 3-Phosphonooxypyruvate + L-Glutamate (R04173, EC 2.6.1.52). Catalysed by phosphoserine aminotransferase: serC (MORIYA_0381), serC (MORIYA_2856).
Step 3: O-Phospho-L-serine => L-Serine. O-Phospho-L-serine + H2O <=> L-Serine + Orthophosphate (R00582, EC 3.1.3.3). Catalysed by phosphoserine phosphatase: MORIYA_3646.

Phenylalanine biosynthesis, chorismate => phenylpyruvate => phenylalanine (module M00024, complete in this genome):
Step 1: Chorismate <=> Prephenate (R01715, EC 5.4.99.5). Catalysed by chorismate mutase / prephenate dehydratase: pheA (MORIYA_3905); chorismate mutase / prephenate dehydrogenase: tyrA (MORIYA_3904).
Step 2: Prephenate => Phenylpyruvate. Prephenate <=> Phenylpyruvate + H2O + CO2 (R01373, EC 4.2.1.51). Catalysed by chorismate mutase / prephenate dehydratase: pheA.
Step 3: Phenylpyruvate => L-Phenylalanine. L-Phenylalanine + 2-Oxoglutarate <=> Phenylpyruvate + L-Glutamate (R00694, EC 2.6.1.57, 2.6.1.9). Catalysed by histidinol-phosphate aminotransferase: hisC; aromatic-amino-acid transaminase: aspC (MORIYA_0345).

Tyrosine biosynthesis, chorismate => HPP => tyrosine (module M00025, complete in this genome):
Step 1: Chorismate => Prephenate. Reaction R01715 (pheA, tyrA), as in step 1 of module M00024.
Step 2: Prephenate => 3-(4-Hydroxyphenyl)pyruvate. Prephenate + NAD+ <=> 3-(4-Hydroxyphenyl)pyruvate + CO2 + NADH + H+ (R01728, EC 1.3.1.12). Catalysed by chorismate mutase / prephenate dehydrogenase: tyrA.
Step 3: 3-(4-Hydroxyphenyl)pyruvate => L-Tyrosine. L-Tyrosine + 2-Oxoglutarate <=> 3-(4-Hydroxyphenyl)pyruvate + L-Glutamate (R00734, EC 2.6.1.57, 2.6.1.9). Catalysed by histidinol-phosphate aminotransferase: hisC; aromatic-amino-acid transaminase: aspC.

Proline biosynthesis, glutamate => proline (module M00015, complete in this genome):
Step 1: L-Glutamate => L-Glutamyl 5-phosphate. ATP + L-Glutamate <=> ADP + L-Glutamyl 5-phosphate (R00239, EC 2.7.2.11). Catalysed by glutamate 5-kinase: proB (MORIYA_2401).
Step 2: L-Glutamyl 5-phosphate => L-Glutamate 5-semialdehyde. L-Glutamate 5-semialdehyde + Orthophosphate + NADP+ <=> L-Glutamyl 5-phosphate + NADPH + H+ (R03313, EC 1.2.1.41). Catalysed by glutamate-5-semialdehyde dehydrogenase: proA (MORIYA_2400).
Step 3: L-Glutamate 5-semialdehyde => (S)-1-Pyrroline-5-carboxylate. L-Glutamate 5-semialdehyde <=> (S)-1-Pyrroline-5-carboxylate + H2O (R03314). Non-enzymatic.
Step 4: (S)-1-Pyrroline-5-carboxylate => L-Proline. L-Proline + NADP+ <=> (S)-1-Pyrroline-5-carboxylate + NADPH + H+ (R01251, EC 1.5.1.2). Catalysed by pyrroline-5-carboxylate reductase: proC (MORIYA_3391).

Arginine biosynthesis, ornithine => arginine (module M00844, complete in this genome):
Step 1: Carbamoyl phosphate + L-Ornithine => L-Citrulline. Carbamoyl phosphate + L-Ornithine <=> Orthophosphate + L-Citrulline (R01398, EC 2.1.3.3). Catalysed by ornithine carbamoyltransferase: argF (MORIYA_2835).
Step 2: L-Citrulline + L-Aspartate => N-(L-Arginino)succinate. ATP + L-Citrulline + L-Aspartate <=> AMP + Diphosphate + N-(L-Arginino)succinate (R01954, EC 6.3.4.5). Catalysed by argininosuccinate synthase: argG (MORIYA_2834).
Step 3: N-(L-Arginino)succinate => L-Arginine + Fumarate. N-(L-Arginino)succinate <=> Fumarate + L-Arginine (R01086, EC 4.3.2.1). Catalysed by argininosuccinate lyase / amino-acid N-acetyltransferase: argHA.

Cysteine biosynthesis, serine => cysteine (module M00021, complete in this genome):
Step 1: L-Serine => O-Acetyl-L-serine. L-Serine + Acetyl-CoA <=> O-Acetyl-L-serine + CoA (R00586, EC 2.3.1.30). Catalysed by serine O-acetyltransferase: cysE (MORIYA_3188).
Step 2: O-Acetyl-L-serine + Hydrogen sulfide => L-Cysteine. O-Acetyl-L-serine + Hydrogen sulfide <=> L-Cysteine + Acetate (R00897, EC 2.5.1.47). Catalysed by cysteine synthase: cysK (MORIYA_4314).

Methionine biosynthesis, aspartate => homoserine => methionine (module M00017, partly present):
Step 1: L-Aspartate => 4-Phospho-L-aspartate. Reaction R00480 (lysC, thrA, metL), as in step 1 of module M00016.
Step 2: 4-Phospho-L-aspartate => L-Aspartate 4-semialdehyde. Reaction R02291 (asd), as in step 2 of module M00016.
Step 3: L-Aspartate 4-semialdehyde => L-Homoserine. Reaction R01773 (thrA, metL), as in step 3 of module M00018. Alternatively: Reaction R01775 (thrA, metL), as in step 3 of module M00018.
Step 4: L-Homoserine => O-Succinyl-L-homoserine. Succinyl-CoA + L-Homoserine <=> CoA + O-Succinyl-L-homoserine (R01777, EC 2.3.1.46). Catalysed by homoserine O-succinyltransferase/O-acetyltransferase: metA (MORIYA_3338).
Step 5: O-Succinyl-L-homoserine => L-Cystathionine. Reaction R03260. No gene is listed for this step.
Step 6: From the product of step 3: L-Homoserine => O-Phospho-L-homoserine. Reaction R01771 (thrB), as in step 4 of module M00018.
Step 7: O-Phospho-L-homoserine => L-Cystathionine. Reaction R13363. No gene is listed for this step.
Step 8: L-Cystathionine => L-Homocysteine. L-Cystathionine + H2O <=> L-Homocysteine + Ammonia + Pyruvate (R01286, EC 4.4.1.13). Catalysed by cysteine-S-conjugate beta-lyase: metC (MORIYA_3807).
Step 9: L-Homocysteine => L-Methionine. 5-Methyltetrahydrofolate + L-Homocysteine <=> Tetrahydrofolate + L-Methionine (R00946, EC 2.1.1.13). Catalysed by 5-methyltetrahydrofolate--homocysteine methyltransferase: metH (MORIYA_3339). Alternatively: 5-Methyltetrahydropteroyltri-L-glutamate + L-Homocysteine <=> Tetrahydropteroyltri-L-glutamate + L-Methionine (R04405, EC 2.1.1.14). Catalysed by 5-methyltetrahydropteroyltriglutamate--homocysteine methyltransferase: metE (MORIYA_0335).

Tryptophan biosynthesis, chorismate => tryptophan (module M00023, partly present):
Step 1: Chorismate => Anthranilate. Chorismate + Ammonia <=> Anthranilate + Pyruvate + H2O (R00985, EC 4.1.3.27). Catalysed by anthranilate synthase component I: trpE (MORIYA_1907). Alternatively: Chorismate + L-Glutamine <=> Anthranilate + Pyruvate + L-Glutamate (R00986, EC 4.1.3.27). Catalysed by anthranilate synthase component I: trpE.
Step 2: Anthranilate => N-(5-Phospho-D-ribosyl)anthranilate. Reaction R01073. No gene is listed for this step.
Step 3: N-(5-Phospho-D-ribosyl)anthranilate <=> 1-(2-Carboxyphenylamino)-1-deoxy-D-ribulose 5-phosphate (R03509, EC 5.3.1.24). Catalysed by indole-3-glycerol phosphate synthase / phosphoribosylanthranilate isomerase: trpC (MORIYA_1910).
Step 4: 1-(2-Carboxyphenylamino)-1-deoxy-D-ribulose 5-phosphate => Indoleglycerol phosphate. 1-(2-Carboxyphenylamino)-1-deoxy-D-ribulose 5-phosphate <=> Indoleglycerol phosphate + CO2 + H2O (R03508, EC 4.1.1.48). Catalysed by indole-3-glycerol phosphate synthase / phosphoribosylanthranilate isomerase: trpC.
Step 5: Indoleglycerol phosphate => L-Tryptophan. L-Serine + Indoleglycerol phosphate <=> L-Tryptophan + D-Glyceraldehyde 3-phosphate + H2O (R02722, EC 4.2.1.20). Catalysed by tryptophan synthase alpha chain: trpA (MORIYA_1912); tryptophan synthase beta chain: trpB (MORIYA_1911).

Isoleucine biosynthesis, pyruvate => 2-oxobutanoate (module M00535, partly present):
Step 1: Pyruvate => (R)-2-Methylmalate. Reaction R07399. No gene is listed for this step.
Step 2: (R)-2-Methylmalate => 2-Methylmaleate. (R)-2-Methylmalate <=> 2-Methylmaleate + H2O (R03896, EC 4.2.1.35). Catalysed by 3-isopropylmalate/(R)-2-methylmalate dehydratase large subunit: leuC (MORIYA_0422); 3-isopropylmalate/(R)-2-methylmalate dehydratase small subunit: leuD (MORIYA_0421).
Step 3: 2-Methylmaleate => D-erythro-3-Methylmalate. 2-Methylmaleate + H2O <=> D-erythro-3-Methylmalate (R03898, EC 4.2.1.35). Catalysed by 3-isopropylmalate/(R)-2-methylmalate dehydratase large subunit: leuC; 3-isopropylmalate/(R)-2-methylmalate dehydratase small subunit: leuD.
Step 4: D-erythro-3-Methylmalate => 2-Oxobutanoate. 2-Oxobutanoate + CO2 + NADH + H+ <=> D-erythro-3-Methylmalate + NAD+ (R00994, EC 1.1.1.85). Catalysed by 3-isopropylmalate dehydrogenase: leuB (MORIYA_2420).

Cysteine biosynthesis, methionine => cysteine (module M00609, partly present):
Step 1: L-Methionine => S-Adenosyl-L-methionine. Orthophosphate + Diphosphate + S-Adenosyl-L-methionine <=> ATP + L-Methionine + H2O (R00177, EC 2.5.1.6). Catalysed by S-adenosylmethionine synthetase: metK (MORIYA_3854).
Step 2: S-Adenosyl-L-methionine => S-Adenosyl-L-homocysteine. Reaction R10404. No gene is listed for this step.
Step 3: S-Adenosyl-L-homocysteine => S-Ribosyl-L-homocysteine. S-Adenosyl-L-homocysteine + H2O <=> S-Ribosyl-L-homocysteine + Adenine (R00194, EC 3.2.2.9). Catalysed by adenosylhomocysteine nucleosidase: pfs (MORIYA_3915).
Step 4: S-Ribosyl-L-homocysteine => L-Homocysteine. S-Ribosyl-L-homocysteine <=> (S)-4,5-Dihydroxypentane-2,3-dione + L-Homocysteine (R01291, EC 4.4.1.21). Catalysed by S-ribosylhomocysteine lyase: luxS (MORIYA_2474).
Step 5: L-Homocysteine => L-Cystathionine. Reaction R10305. No gene is listed for this step.
Step 6: L-Cystathionine => L-Cysteine. Reaction R01001. No gene is listed for this step.

Formaldehyde assimilation, ribulose monophosphate pathway (module M00345, partly present):
Step 1: D-Ribulose 5-phosphate + Formaldehyde <=> D-arabino-Hex-3-ulose 6-phosphate. Reaction R05338. No gene is listed for this step.
Step 2: D-arabino-Hex-3-ulose 6-phosphate <=> D-Fructose 6-phosphate. Reaction R05339. No gene is listed for this step.
Step 3: D-Fructose 6-phosphate <=> D-Fructose 1,6-bisphosphate. ATP + D-Fructose 6-phosphate <=> ADP + D-Fructose 1,6-bisphosphate (R00756, EC 2.7.1.11). Catalysed by 6-phosphofructokinase 1: pfkA (MORIYA_1419).
Step 4: D-Fructose 1,6-bisphosphate <=> D-Glyceraldehyde 3-phosphate. D-Fructose 1,6-bisphosphate <=> Glycerone phosphate + D-Glyceraldehyde 3-phosphate (R01068, EC 4.1.2.13). Catalysed by fructose-bisphosphate aldolase, class II: fbaA (MORIYA_2088).

Further reactions:
- N-Acetyl-L-citrulline => L-Citrulline. N-Acetyl-L-citrulline + H2O <=> Acetate + L-Citrulline (R09107, EC 3.5.1.16). Catalysed by acetylornithine deacetylase: argE.
- L-Threonine => 2-Oxobutanoate. L-Threonine <=> 2-Oxobutanoate + Ammonia (R00996, EC 4.3.1.19). Catalysed by threonine dehydratase: ilvA (MORIYA_2914).
- Prephenate => L-Arogenate. Oxaloacetate + L-Arogenate <=> L-Aspartate + Prephenate (R01731, EC 2.6.1.57). Catalysed by aromatic-amino-acid transaminase: aspC.
- L-Arogenate => L-Phenylalanine. L-Arogenate <=> L-Phenylalanine + H2O + CO2 (R00691, EC 4.2.1.51). Catalysed by chorismate mutase / prephenate dehydratase: pheA.
- D-Ribose 5-phosphate => 5-Phospho-alpha-D-ribose 1-diphosphate. ATP + D-Ribose 5-phosphate <=> AMP + 5-Phospho-alpha-D-ribose 1-diphosphate (R01049, EC 2.7.6.1). Catalysed by ribose-phosphate pyrophosphokinase: prs (MORIYA_3560).
- L-Aspartate 4-semialdehyde => L-2,4-Diaminobutanoate. L-Glutamate + L-Aspartate 4-semialdehyde <=> 2-Oxoglutarate + L-2,4-Diaminobutanoate (R06977, EC 2.6.1.76). Catalysed by diaminobutyrate-2-oxoglutarate transaminase: rhbA (MORIYA_0604).
- 3-Methyl-2-oxobutanoic acid => alpha-Isopropylmalate. alpha-Isopropylmalate + CoA <=> Acetyl-CoA + 3-Methyl-2-oxobutanoic acid + H2O (R01213, EC 2.3.3.13). Catalysed by 2-isopropylmalate synthase: leuA (MORIYA_2419), leuA (MORIYA_2715).
- alpha-Isopropylmalate => (2R,3S)-3-Isopropylmalate. (2R,3S)-3-Isopropylmalate <=> alpha-Isopropylmalate (R10170, EC 4.2.1.33). Catalysed by 3-isopropylmalate/(R)-2-methylmalate dehydratase large subunit: leuC; 3-isopropylmalate/(R)-2-methylmalate dehydratase small subunit: leuD.
- (2R,3S)-3-Isopropylmalate => 4-Methyl-2-oxopentanoate. (2R,3S)-3-Isopropylmalate + NAD+ <=> 4-Methyl-2-oxopentanoate + CO2 + NADH + H+ (R10052, EC 1.1.1.85). Catalysed by 3-isopropylmalate dehydrogenase: leuB.
- L-Aspartate => L-Asparagine. ATP + L-Aspartate + L-Glutamine + H2O <=> AMP + Diphosphate + L-Asparagine + L-Glutamate (R00578, EC 6.3.5.4). Catalysed by asparagine synthase (glutamine-hydrolysing): asnB (MORIYA_0632), MORIYA_2641.
- L-Glutamate => L-Glutamine. ATP + L-Glutamate + Ammonia <=> ADP + Orthophosphate + L-Glutamine (R00253, EC 6.3.1.2). Catalysed by glutamine synthetase: MORIYA_0464, glnA (MORIYA_3084).
- L-Glutamine => L-Glutamate. 2 L-Glutamate + NADP+ <=> L-Glutamine + 2-Oxoglutarate + NADPH + H+ (R00114, EC 1.4.1.13). Catalysed by glutamate synthase (NADPH) large chain: gltB (MORIYA_3918); glutamate synthase (NADPH) small chain: gltD (MORIYA_3917).
- L-Threonine <=> Glycine. L-Threonine <=> Glycine + Acetaldehyde (R00751, EC 4.1.2.48). Catalysed by threonine aldolase: ltaE (MORIYA_2115).
- Glycine <=> L-Serine. 5,10-Methylenetetrahydrofolate + Glycine + H2O <=> Tetrahydrofolate + L-Serine (R00945, EC 2.1.2.1). Catalysed by glycine hydroxymethyltransferase: glyA (MORIYA_3711).
- L-Serine => Pyruvate. L-Serine <=> Pyruvate + Ammonia (R00220, EC 4.3.1.17, 4.3.1.19). Catalysed by L-serine dehydratase: sdaA (MORIYA_4014), sdaA (MORIYA_4046); threonine dehydratase: ilvA.
- L-Ornithine => L-Proline. L-Ornithine <=> L-Proline + Ammonia (R00671, EC 4.3.1.12). Catalysed by ornithine cyclodeaminase: ocd (MORIYA_4287).
- 2-Oxoglutarate <=> L-Glutamate. L-Alanine + 2-Oxoglutarate <=> Pyruvate + L-Glutamate (R00258, EC 2.6.1.2). Catalysed by alanine-synthesizing transaminase: yfbQ (MORIYA_4090).
- (S)-1-Pyrroline-5-carboxylate => L-Proline. L-Proline + NAD+ <=> (S)-1-Pyrroline-5-carboxylate + NADH + H+ (R01248, EC 1.5.1.2). Catalysed by pyrroline-5-carboxylate reductase: proC.
- O-Phospho-L-serine => L-Cysteine. O-Phospho-L-serine + Hydrogen sulfide <=> L-Cysteine + Orthophosphate (R07274, EC 2.5.1.47). Catalysed by cysteine synthase: cysK.
- O-Acetyl-L-serine => S-Sulfo-L-cysteine. O-Acetyl-L-serine + Thiosulfate <=> S-Sulfo-L-cysteine + Acetate (R03132, EC 2.5.1.144). Catalysed by S-sulfo-L-cysteine synthase (O-acetyl-L-serine-dependent): cysM (MORIYA_3892).
- L-Histidinol => L-Histidine. L-Histidinol + 2 NAD+ + H2O <=> L-Histidine + 2 NADH + 2 H+ (R01158, EC 1.1.1.23). Catalysed by histidinol dehydrogenase: hisD.
- L-Leucine <=> 4-Methyl-2-oxopentanoate. L-Leucine + 2-Oxoglutarate <=> 4-Methyl-2-oxopentanoate + L-Glutamate (R01090, EC 2.6.1.42). Catalysed by branched-chain amino acid aminotransferase: ilvE.

Modules complete in this genome:
- Valine/isoleucine biosynthesis, pyruvate => valine / 2-oxobutanoate => isoleucine (M00019)
- Serine biosynthesis, glycerate-3P => serine (M00020)
- Cysteine biosynthesis, serine => cysteine (M00021)
- Shikimate pathway, phosphoenolpyruvate + erythrose-4P => chorismate (M00022)
- Phenylalanine biosynthesis, chorismate => phenylpyruvate => phenylalanine (M00024)
- Tyrosine biosynthesis, chorismate => HPP => tyrosine (M00025)
- Histidine biosynthesis, PRPP => histidine (M00026)
- Ornithine biosynthesis, glutamate => ornithine (M00028)
- Citrate cycle, first carbon oxidation, oxaloacetate => 2-oxoglutarate (M00010)
- Glycolysis, core module involving three-carbon compounds (M00002)
- PRPP biosynthesis, ribose-5P => PRPP (M00005)
- Pentose phosphate pathway, non-oxidative phase, fructose-6P => ribose-5P (M00007)
- Proline biosynthesis, glutamate => proline (M00015)
- Lysine biosynthesis, succinyl-DAP pathway, aspartate => lysine (M00016)
- Threonine biosynthesis, aspartate => homoserine => threonine (M00018)
- Isoleucine biosynthesis, threonine => 2-oxobutanoate => isoleucine (M00570)
- Leucine biosynthesis, 2-oxoisovalerate => 2-oxoisocaproate (M00432)
- Arginine biosynthesis, ornithine => arginine (M00844)
